One subsystem of 83554.74 (emmamglass/Bacterial_Pathogens_GENRE_Database), a genome-scale metabolic model of Chlamydia psittaci: 3 reactions and 1 gene.
The model file names no subsystems; reactions are grouped by the subsystem or pathway that their identifiers have in BiGG, VMH, KEGG or MetaCyc, so a group may be only a fragment of its pathway.

1. (-)-Limonene,NADPH:oxygen oxidoreductase (6-hydroxylating), EC 1.14.13.48
   Limonene + NADPH + O2 + H+ → (-)-trans-Carveol + H2O + NADP  (cytosol)
   Genes: ag:AAC25032

2. Carveol Dehydrogenase, EC 1.1.1.243
   NADP + (-)-trans-Carveol ⇌ Carvol + NADPH + H+  (cytosol)
   Genes: ag:AAC25032

3. (-)-Limonene,NADPH:oxygen oxidoreductase (7-hydroxylating), EC 1.14.13.49
   NADPH + O2 + H+ + Limonene → Perillyl alcohol + H2O + NADP  (cytosol)
   Genes: ag:AAC25032

Subsystem: Monoterpenoid biosynthesis